A KEGG organism pathway
Organism: Thermaerobacter sp. PB12/4term (Prokaryotes > Bacteria > Clostridia > Thermaerobacter)
Projected from a reference pathway through KEGG orthologs, so not all of it need apply to this organism.

## Reactions
- L-Aspartate => 4-Phospho-L-aspartate. ATP + L-Aspartate <=> ADP + 4-Phospho-L-aspartate (R00480, EC 2.7.2.4). Catalysed by aspartate kinase: DYI95_001670, dapG (DYI95_005145).
- Sulfate => Adenylyl sulfate. ATP + Sulfate <=> Diphosphate + Adenylyl sulfate (R00529, EC 2.7.7.4). Catalysed by sulfate adenylyltransferase: sat (DYI95_011640).
- Pyruvate + L-Aspartate 4-semialdehyde => (2S,4S)-4-Hydroxy-2,3,4,5-tetrahydrodipicolinate. L-Aspartate 4-semialdehyde + Pyruvate <=> (2S,4S)-4-Hydroxy-2,3,4,5-tetrahydrodipicolinate + H2O (R10147, EC 4.3.3.7). Catalysed by 4-hydroxy-tetrahydrodipicolinate synthase: dapA (DYI95_005150).
- (2S,4S)-4-Hydroxy-2,3,4,5-tetrahydrodipicolinate => 2,3,4,5-Tetrahydrodipicolinate. 2,3,4,5-Tetrahydrodipicolinate + NAD+ + H2O <=> (2S,4S)-4-Hydroxy-2,3,4,5-tetrahydrodipicolinate + NADH + H+ (R04198, EC 1.17.1.8). Catalysed by 4-hydroxy-tetrahydrodipicolinate reductase: dapB (DYI95_005125).
- (2S,4S)-4-Hydroxy-2,3,4,5-tetrahydrodipicolinate => 2,3,4,5-Tetrahydrodipicolinate. 2,3,4,5-Tetrahydrodipicolinate + NADP+ + H2O <=> (2S,4S)-4-Hydroxy-2,3,4,5-tetrahydrodipicolinate + NADPH + H+ (R04199, EC 1.17.1.8). Catalysed by 4-hydroxy-tetrahydrodipicolinate reductase: dapB.

## Other genes on the map
- DYI95_005140: aspartate-semialdehyde dehydrogenase [K00133; EC 1.2.1.11]

The pathway described above: Monobactam biosynthesis - Thermaerobacter sp. PB12/4term
KEGG pathway thep00261
Class: Metabolism > Biosynthesis of other secondary metabolites

Monobactams are beta-lactam antibiotics containing a monocyclic beta-lactam nucleus, which is structurally different from penicillin and cephalosporin core structures with another fused ring. This diagram shows biosynthesis of nocardicin A, a naturally occurring monobactam, via the pentapeptide formed by condensation of L-4-hydroxyphenylglycine (L-pHPG), L-arginine and L-serine. Other naturally occurring monobactams are also shown but the biosynthetic pathway is not yet fully characterized. Sulfazecin and other 3-aminomonobactamic acid derivatives are derived from serine or threonine, and tabtoxinine-beta-lactam is a phytotoxin. Aztreonam, a synthetic monobactam originally isolated as SQ 26,180 from Chromobacterium violaceum, is the first clinically used monobactam.
